One subsystem of Morganella_morganii_subsp_morganii_KT (TobyL98/RP2_gutFBA), a genome-scale metabolic model of Morganella morganii: 18 reactions and 57 genes.

1. ATP synthase (four protons for one ATP)
   4 H+ [extracellular space] + phosphate [cytosol] + ADP [cytosol] -> H2O [cytosol] + 3 H+ [cytosol] + ATP [cytosol]
   Genes: 1124991.3.peg.1746 and 1124991.3.peg.1747 and 1124991.3.peg.1748 and 1124991.3.peg.1749 and 1124991.3.peg.1750 and 1124991.3.peg.1751 and 1124991.3.peg.1752 and 1124991.3.peg.1753

2. cytochrome oxidase bd (ubiquinol-8: 2 protons)
   2 H+ [cytosol] + 0.5 O2 [cytosol] + Ubiquinol-8 [cytosol] -> H2O [cytosol] + 2 H+ [extracellular space] + Ubiquinone-8 [cytosol]
   Genes: 1124991.3.peg.781 and 1124991.3.peg.782

3. formate dehydrogenase (quinone-8: 2 protons), EC 1.2.2.1
   3 H+ [cytosol] + Formate [cytosol] + Ubiquinone-8 [cytosol] -> 2 H+ [extracellular space] + CO2 [cytosol] + Ubiquinol-8 [cytosol]
   Genes: (g.24411.CDS.1371 or g.24411.CDS.1833 or g.24411.CDS.1720) and (g.24411.CDS.1342 or g.24411.CDS.1016) and (g.24411.CDS.1124 or g.24411.CDS.1301 or g.24411.CDS.50 or g.24411.CDS.1246) and g.24411.CDS.1387 and unknown gene and g.24411.CDS.1444 and (g.24411.CDS.1954 or g.24411.CDS.1877 or g.24411.CDS.1040)

4. ferredoxin oxidoreductase
   NADP+ + Reduced ferredoxin <-> H+ + NADPH + Oxidized ferredoxin  (cytosol)
   Genes: g.24411.CDS.1872

5. hydrogenase (ubiquinone-8: 2 protons)
   2 H+ [cytosol] + Ubiquinone-8 [cytosol] + Hydrogen [cytosol] -> 2 H+ [extracellular space] + Ubiquinol-8 [cytosol]
   Genes: (g.24411.CDS.1131 and g.24411.CDS.1936) or (g.24411.CDS.360 and g.24411.CDS.326 and g.24411.CDS.502 and g.24411.CDS.360 and unknown gene and g.24411.CDS.735 and unknown gene and g.24411.CDS.555 and unknown gene and g.24411.CDS.360)

6. NADH dehydrogenase (ubiquinone-8 )
   H+ + NADH + Ubiquinone-8 -> NAD+ + Ubiquinol-8  (cytosol)
   Genes: g.24411.CDS.2918

7. NADH dehydrogenase (ubiquinone-8 & 3.5 protons), EC 1.6.5.3
   4.5 H+ [cytosol] + NADH [cytosol] + Ubiquinone-8 [cytosol] -> 3.5 H+ [extracellular space] + NAD+ [cytosol] + Ubiquinol-8 [cytosol]
   Genes: g.24411.CDS.49 and g.24411.CDS.713 and g.24411.CDS.713 and g.24411.CDS.516 and g.24411.CDS.618 and g.24411.CDS.440 and g.24411.CDS.202 and g.24411.CDS.408 and g.24411.CDS.854 and g.24411.CDS.248 and g.24411.CDS.196 and g.24411.CDS.789 and g.24411.CDS.501 and g.24411.CDS.992

8. nitrite Reductase (NADH), EC 1.7.1.15, 1.7.1.4
   5 H+ + 3 NADH + Nitrite -> 2 H2O + Ammonium + 3 NAD+  (cytosol)
   Genes: 1124991.3.peg.1206 and 1124991.3.peg.1207

9. Nitrite reductase (NADP), EC 1.7.1.4
   5 H+ + 3 NADPH + Nitrite -> 2 H2O + Ammonium + 3 NADP+  (cytosol)
   Genes: 1124991.3.peg.1206 and 1124991.3.peg.1207

10. cytochrome oxidase bd (menaquinol-8: 2 protons)
   2 H+ [cytosol] + 0.5 O2 [cytosol] + Menaquinol 8 [cytosol] -> H2O [cytosol] + 2 H+ [extracellular space] + Menaquinone 8 [cytosol]
   Genes: 1124991.3.peg.781 and 1124991.3.peg.782

11. Hydrogenase (menaquinone8: 2 protons)
   2 H+ [cytosol] + Menaquinone 8 [cytosol] + Hydrogen [cytosol] -> 2 H+ [extracellular space] + Menaquinol 8 [cytosol]
   Genes: g.24411.CDS.1936 and g.24411.CDS.1131

12. Dimethyl sulfoxide reductase (Menaquinol 8)
   Menaquinol 8 + Dimethyl sulfoxide -> H2O + Menaquinone 8 + Dimethyl sulfide  (cytosol)
   Genes: (g.24411.CDS.1019 or g.24411.CDS.2440 or g.24411.CDS.1183) and (g.24411.CDS.2034 or g.24411.CDS.1272 or g.24411.CDS.1069) and (g.24411.CDS.1145 or g.24411.CDS.2283 or g.24411.CDS.1796)

13. NADH dehydrogenase (menaquinone-8 & 0 protons)
   H+ + NADH + Menaquinone 8 -> NAD+ + Menaquinol 8  (cytosol)
   Genes: g.24411.CDS.2918

14. Trimethylamine N-oxide reductase (menaquinol 8)
   H+ + Menaquinol 8 + Trimethylamine N-oxide -> H2O + Menaquinone 8 + trimethylamine  (cytosol)
   Genes: (g.24411.CDS.1069 or g.24411.CDS.2034 or g.24411.CDS.1272) and (g.24411.CDS.1019 or g.24411.CDS.1183 or g.24411.CDS.2440) and (g.24411.CDS.1145 or g.24411.CDS.2283 or g.24411.CDS.1796)

15. Dimethyl sulfoxide reductase (Demethylmenaquinol 8)
   2-Demethylmenaquinol 8 + Dimethyl sulfoxide -> H2O + 2-Demethylmenaquinone 8 + Dimethyl sulfide  (cytosol)
   Genes: (g.24411.CDS.1069 or g.24411.CDS.2034 or g.24411.CDS.1272) and (g.24411.CDS.1183 or g.24411.CDS.2440 or g.24411.CDS.1019) and (g.24411.CDS.2283 or g.24411.CDS.1145 or g.24411.CDS.1796)

16. Hydrogenase (Demethylmenaquinone-8: 2 protons), EC 1.18.99.1
   2-Demethylmenaquinone 8 + Hydrogen -> 2-Demethylmenaquinol 8  (cytosol)
   Genes: g.24411.CDS.1936 and g.24411.CDS.1131

17. Trimethylamine N-oxide reductase (demethylmenaquinol 8)
   H+ + 2-Demethylmenaquinol 8 + Trimethylamine N-oxide -> H2O + 2-Demethylmenaquinone 8 + trimethylamine  (cytosol)
   Genes: (g.24411.CDS.1145 or g.24411.CDS.2283 or g.24411.CDS.1796) and (g.24411.CDS.1019 or g.24411.CDS.1183 or g.24411.CDS.2440) and (g.24411.CDS.1272 or g.24411.CDS.2034 or g.24411.CDS.1069)

18. NADH dehydrogenase (demethylmenaquinone-8 & 0 protons)
   H+ + NADH + 2-Demethylmenaquinone 8 -> NAD+ + 2-Demethylmenaquinol 8  (cytosol)
   Genes: g.24411.CDS.2918

Subsystem: Energy metabolism